AGORA2 Escherichia coli KTE61: Squalene and cholesterol synthesis
Organism: Escherichia coli KTE61
4 reactions and 7 genes.

1. Diphosphomevalonate Decarboxylase, Cytosol
   (R)-5-Diphosphomevalonate + ATP → ADP + Carbon dioxide + Isopentenyl diphosphate + hydrogenphosphate  (cytosol)
   Genes: WP_000137657.1

2. Isopentenyl-Diphosphate D-Isomerase, EC 5.3.3.2
   Isopentenyl diphosphate ⇌ Dimethylallyl diphosphate  (cytosol)
   Genes: A1SU_RS07465 or WP_001192820.1

3. (2E,6E)-farnesyl-diphosphate diphosphate-lyase(alpha-farnesene-forming)
   Farnesyl diphosphate ⇌ alpha-Farnesene + Diphosphate  (cytosol)
   Genes: A1SU_RS10360 or WP_001333535.1

4. Mevalonate Kinase (ATP) Cytosol
   ATP + (R)-mevalonate → (R)-5-phosphonatomevalonate(3-) + ADP + proton  (cytosol)
   Genes: WP_001219309.1 or A1SU_RS01890